One subsystem of Nocardioides sp. T5 (Dengtongchu/Genome-metabolic-model), a genome-scale metabolic model of Nocardioides sp. T5: 7 reactions and 1 gene.
The model file names no subsystems; reactions are grouped by the subsystem or pathway that their identifiers have in BiGG, VMH, KEGG or MetaCyc, so a group may be only a fragment of its pathway.

1. 4 hydroxyphenylacetate 3 monooxygenase FADH2, EC 1.14.14.9
   4 Hydroxyphenylacetic acid C8H8O3 + FADH2 + O2 → 3-4-Dihydroxyphenylacetate + FAD + H2O  (cytosol)

2. 3 4 dihydroxyphenylacetate 2 3 dioxygenase, EC 1.13.11.15
   3-4-Dihydroxyphenylacetate + O2 → 2-Hydroxy-5-carboxymethylmuconate-Semialdehyde + H+  (cytosol)

3. 4 carboxy 2 hydroxymuconate 6 semialdehyde dehydrogenase, EC 1.1.1.312, 1.2.1.60
   2-Hydroxy-5-carboxymethylmuconate-Semialdehyde + H2O + NAD+ → 5-Carboxymethyl-2-hydroxymuconate + 2 H+ + NADH  (cytosol)

4. 5 carboxymethyl 2 hydroxymuconate delta isomerase, EC 5.3.3.10
   5-Carboxymethyl-2-hydroxymuconate → 5-Carboxy-2-oxohept-3-enedioate  (cytosol)

5. 5 carboxy 2 oxohept 3 enedioate decarboxylation
   5-Carboxy-2-oxohept-3-enedioate + H+ → 2-Hydroxyhepta-2-4-dienedioate + CO2  (cytosol)
   Genes: XPB93158_1

6. 2hh24dd hydratase
   2-Hydroxyhepta-2-4-dienedioate + H2O → 4-Hydroxy-2-ketopimelate  (cytosol)

7. 4h2kpi Lyase, EC 4.1.2.52
   4-Hydroxy-2-ketopimelate → Pyruvate + Succinic semialdehyde  (cytosol)

Subsystem: 4 hydroxyphenylacetate catabolism